Wood-Ljungdahl Pathway in Blautia nov ERR1022294
Subsystem of AGORA2 Blautia nov ERR1022294, a genome-scale metabolic model of Blautia nov ERR1022294, version 2.01. It holds 6 reactions.

1. CODH/Acetyl-CoA synthase (Wood-Ljundahl) (CODH_ACS), EC 2.3.1.169
   CO2 + CoA + Reduced ferredoxin + Methylcorrinoid iron sulfur protein -> Acetyl-CoA + Corrinoid Iron sulfur protein + Oxidized ferredoxin + H2O + H+  (cytosol)

2. Methyltetrahydrofolate:corrinoid/iron-sulfur protein methyltransferase (MeTr) (METR), EC 2.1.1.258
   5-Methyltetrahydrofolate + Corrinoid Iron sulfur protein <-> Methylcorrinoid iron sulfur protein + 5,6,7,8-Tetrahydrofolate  (cytosol)

3. Formate Dehydrogenase(Ferredoxin dependent) (FDHfdx)
   CO2 + Reduced ferredoxin <-> Oxidized ferredoxin + Formate + H+  (cytosol)

4. Ferredoxin NADPH linked hydrogenase (HYDFDN2rfdx)
   Reduced ferredoxin + H+ + NADPH <-> Oxidized ferredoxin + 2 Hydrogen + NADP+  (cytosol)

5. Ferredoxin NADH linked hydrogenase (HYDFDNrfdx)
   Reduced ferredoxin + H+ + NADH <-> Oxidized ferredoxin + 2 Hydrogen + NAD+  (cytosol)

6. 5,10-methylenetetrahydrofolate reductase (Ferredoxin) Electron bifurcating (MTHFRfdx), EC 1.5.7.1
   Oxidized ferredoxin + 3 H+ + 5,10-Methylenetetrahydrofolate + 2 NADH <-> 5-Methyltetrahydrofolate + Reduced ferredoxin + 2 NAD+  (cytosol)